# Glycolysis / Gluconeogenesis - Listeria monocytogenes SLCC5850 (serotype 1/2a)
KEGG pathway lmoc00010
Organism: Listeria monocytogenes SLCC5850 (serotype 1/2a) (Prokaryotes > Bacteria > Bacilli > Listeria)
Genes are placed on KEGG's reference pathway by orthology. The organism may not use every step.
Class: Metabolism > Carbohydrate metabolism

[Glycolysis (Embden-Meyerhof pathway), glucose => pyruvate (module M00001, complete in this genome)]
1) alpha-D-Glucose => alpha-D-Glucose 6-phosphate. ATP + alpha-D-Glucose <=> ADP + alpha-D-Glucose 6-phosphate (R01786, EC 2.7.1.2). Catalysed by glucokinase: glcK (LMOSLCC5850_1398).
2) alpha-D-Glucose 6-phosphate <=> D-Fructose 6-phosphate (R13199, EC 5.3.1.9). Catalysed by glucose-6-phosphate isomerase: pgi (LMOSLCC5850_2372).
3) D-Fructose 6-phosphate => D-Fructose 1,6-bisphosphate. ATP + D-Fructose 6-phosphate <=> ADP + D-Fructose 1,6-bisphosphate (R00756, EC 2.7.1.11). Catalysed by 6-phosphofructokinase 1: pfk (LMOSLCC5850_1635).
4) D-Fructose 1,6-bisphosphate <=> Glycerone phosphate + D-Glyceraldehyde 3-phosphate (R01068, EC 4.1.2.13). Catalysed by fructose-bisphosphate aldolase, class II: LMOSLCC5850_0361, LMOSLCC5850_2198, LMOSLCC5850_2199.
5) Glycerone phosphate <=> D-Glyceraldehyde 3-phosphate. D-Glyceraldehyde 3-phosphate <=> Glycerone phosphate (R01015, EC 5.3.1.1). Catalysed by triosephosphate isomerase (TIM): tpiA-1 (LMOSLCC5850_0348), tpi (LMOSLCC5850_2459).
6) D-Glyceraldehyde 3-phosphate <=> 3-Phospho-D-glyceroyl phosphate. D-Glyceraldehyde 3-phosphate + Orthophosphate + NAD+ <=> 3-Phospho-D-glyceroyl phosphate + NADH + H+ (R01061, EC 1.2.1.12). Catalysed by glyceraldehyde 3-phosphate dehydrogenase (phosphorylating): gap (LMOSLCC5850_2461).
7) 3-Phospho-D-glyceroyl phosphate <=> 3-Phospho-D-glycerate. ATP + 3-Phospho-D-glycerate <=> ADP + 3-Phospho-D-glyceroyl phosphate (R01512, EC 2.7.2.3). Catalysed by phosphoglycerate kinase: pgk (LMOSLCC5850_2460).
8) 3-Phospho-D-glycerate <=> 2-Phospho-D-glycerate. 2-Phospho-D-glycerate <=> 3-Phospho-D-glycerate (R01518, EC 5.4.2.11, 5.4.2.12). Catalysed by 2,3-bisphosphoglycerate-dependent phosphoglycerate mutase: gpm (LMOSLCC5850_2273); 2,3-bisphosphoglycerate-independent phosphoglycerate mutase: pgm (LMOSLCC5850_2458).
9) 2-Phospho-D-glycerate <=> Phosphoenolpyruvate. 2-Phospho-D-glycerate <=> Phosphoenolpyruvate + H2O (R00658, EC 4.2.1.11). Catalysed by enolase 1/2/3: eno (LMOSLCC5850_2457).
10) Phosphoenolpyruvate => Pyruvate. ATP + Pyruvate <=> ADP + Phosphoenolpyruvate (R00200, EC 2.7.1.40). Catalysed by pyruvate kinase: pyk (LMOSLCC5850_1634).

[Pyruvate oxidation, pyruvate => acetyl-CoA (module M00307, complete in this genome)]
1) Pyruvate + Thiamin diphosphate => 2-(alpha-Hydroxyethyl)thiamine diphosphate. Pyruvate + Thiamin diphosphate <=> 2-(alpha-Hydroxyethyl)thiamine diphosphate + CO2 (R00014, EC 1.2.4.1). Catalysed by pyruvate dehydrogenase E1 component subunit alpha: pdhA (LMOSLCC5850_1058); pyruvate dehydrogenase E1 component subunit beta: pdhB (LMOSLCC5850_1059).
2) 2-(alpha-Hydroxyethyl)thiamine diphosphate + Enzyme N6-(lipoyl)lysine <=> [Dihydrolipoyllysine-residue acetyltransferase] S-acetyldihydrolipoyllysine + Thiamin diphosphate (R03270, EC 1.2.4.1). Catalysed by pyruvate dehydrogenase E1 component subunit alpha: pdhA; pyruvate dehydrogenase E1 component subunit beta: pdhB.
3) [Dihydrolipoyllysine-residue acetyltransferase] S-acetyldihydrolipoyllysine <=> Acetyl-CoA + Enzyme N6-(dihydrolipoyl)lysine. Acetyl-CoA + Enzyme N6-(dihydrolipoyl)lysine <=> CoA + [Dihydrolipoyllysine-residue acetyltransferase] S-acetyldihydrolipoyllysine (R02569, EC 2.3.1.12). Catalysed by pyruvate dehydrogenase E2 component (dihydrolipoyllysine-residue acetyltransferase): pdhC (LMOSLCC5850_1060).
* Alternative to steps 1-3: Pyruvate => Acetyl-CoA. Pyruvate + CoA + NAD+ <=> Acetyl-CoA + CO2 + NADH + H+ (R00209, EC 1.2.1.104). Catalysed by pyruvate dehydrogenase E1 component subunit alpha: pdhA; pyruvate dehydrogenase E1 component subunit beta: pdhB; dihydrolipoyl dehydrogenase: pdhD (LMOSLCC5850_1061), LMOSLCC5850_1430; pyruvate dehydrogenase E2 component (dihydrolipoyllysine-residue acetyltransferase): pdhC. Alternatively: 2 Reduced ferredoxin + Acetyl-CoA + CO2 + 2 H+ <=> 2 Oxidized ferredoxin + Pyruvate + CoA (R01196, EC 1.2.7.1). Catalysed by pyruvate-ferredoxin/flavodoxin oxidoreductase: LMOSLCC5850_0827. Alternatively: Pyruvate + CoA + Oxidized flavodoxin <=> Acetyl-CoA + CO2 + Reduced flavodoxin (R10866, EC 1.2.8.1). Catalysed by pyruvate-ferredoxin/flavodoxin oxidoreductase: LMOSLCC5850_0827.
4) Enzyme N6-(dihydrolipoyl)lysine <=> Enzyme N6-(lipoyl)lysine. Enzyme N6-(dihydrolipoyl)lysine + NAD+ <=> Enzyme N6-(lipoyl)lysine + NADH + H+ (R07618, EC 1.8.1.4). Catalysed by dihydrolipoyl dehydrogenase: pdhD, LMOSLCC5850_1430.

[Further reactions]
* D-Fructose 1,6-bisphosphate => D-Fructose 6-phosphate. D-Fructose 1,6-bisphosphate + H2O <=> D-Fructose 6-phosphate + Orthophosphate (R00762, EC 3.1.3.11). Catalysed by fructose-1,6-bisphosphatase III: fbp (LMOSLCC5850_0828).
* alpha-D-Glucose <=> beta-D-Glucose (R01602, EC 5.1.3.3). Catalysed by aldose 1-epimerase: mro (LMOSLCC5850_2479).
* beta-D-Glucose => beta-D-Glucose 6-phosphate. ATP + beta-D-Glucose <=> ADP + beta-D-Glucose 6-phosphate (R01600, EC 2.7.1.2). Catalysed by glucokinase: glcK.
* alpha-D-Glucose 6-phosphate <=> beta-D-Glucose 6-phosphate (R02739, EC 5.3.1.9). Catalysed by glucose-6-phosphate isomerase: pgi.
* alpha-D-Glucose 6-phosphate <=> beta-D-Fructose 6-phosphate (R02740, EC 5.3.1.9). Catalysed by glucose-6-phosphate isomerase: pgi.
* Pyruvate <=> Phosphoenolpyruvate. ATP + Pyruvate + Orthophosphate <=> AMP + Phosphoenolpyruvate + Diphosphate (R00206, EC 2.7.9.1). Catalysed by pyruvate, orthophosphate dikinase: LMOSLCC5850_1930.
* Acetate => Acetyl-CoA. ATP + Acetate + CoA <=> AMP + Diphosphate + Acetyl-CoA (R00235, EC 6.2.1.1). Catalysed by acetyl-CoA synthetase: acsA (LMOSLCC5850_2733).
* (S)-Lactate <=> Pyruvate. (S)-Lactate + NAD+ <=> Pyruvate + NADH + H+ (R00703, EC 1.1.1.27). Catalysed by L-lactate dehydrogenase: ldh-1 (LMOSLCC5850_0204), LMOSLCC5850_1730, ldh-2 (LMOSLCC5850_1597).
* Ethanol <=> Acetaldehyde. Ethanol + NAD+ <=> Acetaldehyde + NADH + H+ (R00754, EC 1.1.1.1). Catalysed by acetaldehyde dehydrogenase / alcohol dehydrogenase: adhE (LMOSLCC5850_1699).
* D-Glucose 1-phosphate <=> alpha-D-Glucose 6-phosphate (R00959, EC 5.4.2.2). Catalysed by phosphoglucomutase: LMOSLCC5850_2478.
* D-Glucose => alpha-D-Glucose 6-phosphate. Protein N(pi)-phospho-L-histidine + D-Glucose <=> Protein histidine + alpha-D-Glucose 6-phosphate (R02738, EC 2.7.1.199). Catalysed by sugar PTS system EIIA component: LMOSLCC5850_1023.
* Salicin => Salicin 6-phosphate. Protein N(pi)-phospho-L-histidine + Salicin <=> Protein histidine + Salicin 6-phosphate (R04394, EC 2.7.1.-). Catalysed by sugar PTS system EIIA component: LMOSLCC5850_1023.
* Salicin 6-phosphate => beta-D-Glucose 6-phosphate. Salicin 6-phosphate + H2O <=> Salicyl alcohol + beta-D-Glucose 6-phosphate (R05134, EC 3.2.1.86). Catalysed by 6-phospho-beta-glucosidase: LMOSLCC5850_0514, LMOSLCC5850_0529; 6-phospho-beta-glucosidase: LMOSLCC5850_0018, LMOSLCC5850_0322, LMOSLCC5850_0252, LMOSLCC5850_0263, LMOSLCC5850_2774, bglA (LMOSLCC5850_2784), LMOSLCC5850_0567, LMOSLCC5850_0742, bglH (LMOSLCC5850_0920).
* Arbutin => Arbutin 6-phosphate. Protein N(pi)-phospho-L-histidine + Arbutin <=> Protein histidine + Arbutin 6-phosphate (R05132, EC 2.7.1.-). Catalysed by sugar PTS system EIIA component: LMOSLCC5850_1023.
* Arbutin 6-phosphate => beta-D-Glucose 6-phosphate. Arbutin 6-phosphate + H2O <=> Hydroquinone + beta-D-Glucose 6-phosphate (R05133, EC 3.2.1.86). Catalysed by 6-phospho-beta-glucosidase: LMOSLCC5850_0514, LMOSLCC5850_0529; 6-phospho-beta-glucosidase: LMOSLCC5850_0018, LMOSLCC5850_0322, LMOSLCC5850_0252, LMOSLCC5850_0263, LMOSLCC5850_2774, bglA, LMOSLCC5850_0567, LMOSLCC5850_0742, bglH.

[Modules complete in this genome]
* Glycolysis, core module involving three-carbon compounds (M00002)
* Glycolysis (Embden-Meyerhof pathway), glucose => pyruvate (M00001)
* Pyruvate oxidation, pyruvate => acetyl-CoA (M00307)
